Pathway: Cobalamin transport and metabolism - Mycobacteroides abscessus ATCC 19977
KEGG pathway mab04980
Organism: Mycobacteroides abscessus ATCC 19977 (Prokaryotes > Bacteria > Actinomycetota > Mycobacteroides)
Projected from a reference pathway through KEGG orthologs, so not all of it need apply to this organism.
Class: Organismal Systems > Digestive system

Interactions and regulation (reference wiring, genes placed by orthology)
  MAB_1456c [MMAB] activates Cob(II)alamin by binding.
  Cobamide coenzyme activates MAB_2711c [MUT]/MAB_2712c [MUT].
  Cobamide coenzyme binds MAB_2710c [MMAA].
  MAB_2710c [MMAA] binds MAB_2711c [MUT]/MAB_2712c [MUT].

Genes
  MAB_1456c: Conserved hypothetical protein (cobalamin adenosyltransferase?) [K00798; EC 2.5.1.17]
  MAB_2710c: Putative kinase ArgK [K07588; EC 3.6.5.-]
  MAB_2711c: Probable methylmalonyl-CoA mutase large subunit MutB [K01847; EC 5.4.99.2]
  MAB_2712c: Probable methylmalonyl-CoA mutase small subunit MutA [K01847; EC 5.4.99.2]
  MAB_2129: 5-methyltetrahydrofolate--homocysteine methyltransferase MetH [K00548; EC 2.1.1.13]
